Pathway: Metabolic pathways - Porphyrobacter sp. LM 6 (part 1 of 7)
KEGG pathway porl01100
Organism: Porphyrobacter sp. LM 6 (Prokaryotes > Bacteria > Alphaproteobacteria > Porphyrobacter)
Derived from the reference map by orthology, which does not show that the pathway is active here.
Class: Pathway map

Fatty acid biosynthesis, elongation (module M00083, complete in this genome):
Step 1: Acetyl-[acyl-carrier protein] + Malonyl-[acyl-carrier protein] <=> Acetoacetyl-[acp]. Acetyl-[acyl-carrier protein] + Malonyl-[acyl-carrier protein] <=> Acetoacetyl-[acp] + CO2 + Acyl-carrier protein (R04355, EC 2.3.1.179). Catalysed by 3-oxoacyl-[acyl-carrier-protein] synthase II: BG023_111624.
Step 2: Acetoacetyl-[acp] <=> (3R)-3-Hydroxybutanoyl-[acyl-carrier protein]. (3R)-3-Hydroxybutanoyl-[acyl-carrier protein] + NADP+ <=> Acetoacetyl-[acp] + NADPH + H+ (R04533, EC 1.1.1.100). Catalysed by 3-oxoacyl-[acyl-carrier protein] reductase: BG023_111340, BG023_112117, BG023_112141, BG023_112155, BG023_112655, BG023_11864.
Step 3: (3R)-3-Hydroxybutanoyl-[acyl-carrier protein] <=> But-2-enoyl-[acyl-carrier protein]. (3R)-3-Hydroxybutanoyl-[acyl-carrier protein] <=> But-2-enoyl-[acyl-carrier protein] + H2O (R04428, EC 4.2.1.59). Catalysed by 3-hydroxyacyl-[acyl-carrier-protein] dehydratase: BG023_111592.
Step 4: But-2-enoyl-[acyl-carrier protein] <=> Butyryl-[acp]. Butyryl-[acp] + NAD+ <=> But-2-enoyl-[acyl-carrier protein] + NADH + H+ (R04429, EC 1.3.1.9). Catalysed by enoyl-[acyl-carrier protein] reductase I: BG023_11497; enoyl-[acyl-carrier protein] reductase II: BG023_1198. Alternatively: Butyryl-[acp] + NADP+ <=> But-2-enoyl-[acyl-carrier protein] + NADPH + H+ (R04430, EC 1.3.1.10). Catalysed by enoyl-[acyl-carrier protein] reductase I: BG023_11497.
Step 5: Butyryl-[acp] + Malonyl-[acyl-carrier protein] <=> 3-Oxohexanoyl-[acp]. Butyryl-[acp] + Malonyl-[acyl-carrier protein] <=> 3-Oxohexanoyl-[acp] + CO2 + Acyl-carrier protein (R04952, EC 2.3.1.179). Catalysed by 3-oxoacyl-[acyl-carrier-protein] synthase II: BG023_111624.
Step 6: 3-Oxohexanoyl-[acp] <=> (3R)-3-Hydroxyhexanoyl-[acyl-carrier protein]. (3R)-3-Hydroxyhexanoyl-[acyl-carrier protein] + NADP+ <=> 3-Oxohexanoyl-[acp] + NADPH + H+ (R04953, EC 1.1.1.100). Catalysed by 3-oxoacyl-[acyl-carrier protein] reductase: BG023_111340, BG023_112117, BG023_112141, BG023_112155, BG023_112655, BG023_11864.
Step 7: (3R)-3-Hydroxyhexanoyl-[acyl-carrier protein] <=> trans-Hex-2-enoyl-[acp]. (3R)-3-Hydroxyhexanoyl-[acyl-carrier protein] <=> trans-Hex-2-enoyl-[acp] + H2O (R04954, EC 4.2.1.59). Catalysed by 3-hydroxyacyl-[acyl-carrier-protein] dehydratase: BG023_111592.
Step 8: trans-Hex-2-enoyl-[acp] <=> Hexanoyl-[acp]. Hexanoyl-[acp] + NAD+ <=> trans-Hex-2-enoyl-[acp] + NADH + H+ (R04955, EC 1.3.1.9). Catalysed by enoyl-[acyl-carrier protein] reductase I: BG023_11497; enoyl-[acyl-carrier protein] reductase II: BG023_1198. Alternatively: Hexanoyl-[acp] + NADP+ <=> trans-Hex-2-enoyl-[acp] + NADPH + H+ (R04956, EC 1.3.1.10). Catalysed by enoyl-[acyl-carrier protein] reductase I: BG023_11497.
Step 9: Hexanoyl-[acp] + Malonyl-[acyl-carrier protein] <=> 3-Oxooctanoyl-[acp]. Hexanoyl-[acp] + Malonyl-[acyl-carrier protein] <=> 3-Oxooctanoyl-[acp] + CO2 + Acyl-carrier protein (R04957, EC 2.3.1.179). Catalysed by 3-oxoacyl-[acyl-carrier-protein] synthase II: BG023_111624.
Step 10: 3-Oxooctanoyl-[acp] <=> (3R)-3-Hydroxyoctanoyl-[acyl-carrier protein]. (3R)-3-Hydroxyoctanoyl-[acyl-carrier protein] + NADP+ <=> 3-Oxooctanoyl-[acp] + NADPH + H+ (R04536, EC 1.1.1.100). Catalysed by 3-oxoacyl-[acyl-carrier protein] reductase: BG023_111340, BG023_112117, BG023_112141, BG023_112155, BG023_112655, BG023_11864.
Step 11: (3R)-3-Hydroxyoctanoyl-[acyl-carrier protein] <=> trans-Oct-2-enoyl-[acp]. (3R)-3-Hydroxyoctanoyl-[acyl-carrier protein] <=> trans-Oct-2-enoyl-[acp] + H2O (R04537, EC 4.2.1.59). Catalysed by 3-hydroxyacyl-[acyl-carrier-protein] dehydratase: BG023_111592.
Step 12: trans-Oct-2-enoyl-[acp] <=> Octanoyl-[acp]. Octanoyl-[acp] + NAD+ <=> trans-Oct-2-enoyl-[acp] + NADH + H+ (R04958, EC 1.3.1.9). Catalysed by enoyl-[acyl-carrier protein] reductase I: BG023_11497; enoyl-[acyl-carrier protein] reductase II: BG023_1198. Alternatively: Octanoyl-[acp] + NADP+ <=> trans-Oct-2-enoyl-[acp] + NADPH + H+ (R04959, EC 1.3.1.10). Catalysed by enoyl-[acyl-carrier protein] reductase I: BG023_11497.
Step 13: Octanoyl-[acp] + Malonyl-[acyl-carrier protein] <=> 3-Oxodecanoyl-[acp]. Octanoyl-[acp] + Malonyl-[acyl-carrier protein] <=> 3-Oxodecanoyl-[acp] + CO2 + Acyl-carrier protein (R04960, EC 2.3.1.179). Catalysed by 3-oxoacyl-[acyl-carrier-protein] synthase II: BG023_111624.
Step 14: 3-Oxodecanoyl-[acp] <=> (3R)-3-Hydroxydecanoyl-[acyl-carrier protein]. (3R)-3-Hydroxydecanoyl-[acyl-carrier protein] + NADP+ <=> 3-Oxodecanoyl-[acp] + NADPH (R04534, EC 1.1.1.100). Catalysed by 3-oxoacyl-[acyl-carrier protein] reductase: BG023_111340, BG023_112117, BG023_112141, BG023_112155, BG023_112655, BG023_11864.
Step 15: (3R)-3-Hydroxydecanoyl-[acyl-carrier protein] <=> trans-Dec-2-enoyl-[acp]. (3R)-3-Hydroxydecanoyl-[acyl-carrier protein] <=> trans-Dec-2-enoyl-[acp] + H2O (R04535, EC 4.2.1.59). Catalysed by 3-hydroxyacyl-[acyl-carrier-protein] dehydratase: BG023_111592.
Step 16: trans-Dec-2-enoyl-[acp] <=> Decanoyl-[acp]. Decanoyl-[acp] + NAD+ <=> trans-Dec-2-enoyl-[acp] + NADH + H+ (R04961, EC 1.3.1.9). Catalysed by enoyl-[acyl-carrier protein] reductase I: BG023_11497; enoyl-[acyl-carrier protein] reductase II: BG023_1198. Alternatively: Decanoyl-[acp] + NADP+ <=> trans-Dec-2-enoyl-[acp] + NADPH + H+ (R04962, EC 1.3.1.10). Catalysed by enoyl-[acyl-carrier protein] reductase I: BG023_11497.
Step 17: Decanoyl-[acp] + Malonyl-[acyl-carrier protein] <=> 3-Oxododecanoyl-[acp]. Decanoyl-[acp] + Malonyl-[acyl-carrier protein] <=> 3-Oxododecanoyl-[acp] + CO2 + Acyl-carrier protein (R04963, EC 2.3.1.179). Catalysed by 3-oxoacyl-[acyl-carrier-protein] synthase II: BG023_111624.
Step 18: 3-Oxododecanoyl-[acp] <=> (3R)-3-Hydroxydodecanoyl-[acyl-carrier protein]. (3R)-3-Hydroxydodecanoyl-[acyl-carrier protein] + NADP+ <=> 3-Oxododecanoyl-[acp] + NADPH + H+ (R04964, EC 1.1.1.100). Catalysed by 3-oxoacyl-[acyl-carrier protein] reductase: BG023_111340, BG023_112117, BG023_112141, BG023_112155, BG023_112655, BG023_11864.
Step 19: (3R)-3-Hydroxydodecanoyl-[acyl-carrier protein] <=> trans-Dodec-2-enoyl-[acp]. (3R)-3-Hydroxydodecanoyl-[acyl-carrier protein] <=> trans-Dodec-2-enoyl-[acp] + H2O (R04965, EC 4.2.1.59). Catalysed by 3-hydroxyacyl-[acyl-carrier-protein] dehydratase: BG023_111592.
Step 20: trans-Dodec-2-enoyl-[acp] <=> Dodecanoyl-[acyl-carrier protein]. Dodecanoyl-[acyl-carrier protein] + NAD+ <=> trans-Dodec-2-enoyl-[acp] + NADH + H+ (R04724, EC 1.3.1.9). Catalysed by enoyl-[acyl-carrier protein] reductase I: BG023_11497; enoyl-[acyl-carrier protein] reductase II: BG023_1198. Alternatively: Dodecanoyl-[acyl-carrier protein] + NADP+ <=> trans-Dodec-2-enoyl-[acp] + NADPH + H+ (R04725, EC 1.3.1.10). Catalysed by enoyl-[acyl-carrier protein] reductase I: BG023_11497.
Step 21: Dodecanoyl-[acyl-carrier protein] + Malonyl-[acyl-carrier protein] <=> 3-Oxotetradecanoyl-[acp]. Dodecanoyl-[acyl-carrier protein] + Malonyl-[acyl-carrier protein] <=> 3-Oxotetradecanoyl-[acp] + CO2 + Acyl-carrier protein (R04726, EC 2.3.1.179). Catalysed by 3-oxoacyl-[acyl-carrier-protein] synthase II: BG023_111624.
Step 22: 3-Oxotetradecanoyl-[acp] <=> (3R)-3-Hydroxytetradecanoyl-[acyl-carrier protein]. (3R)-3-Hydroxytetradecanoyl-[acyl-carrier protein] + NADP+ <=> 3-Oxotetradecanoyl-[acp] + NADPH + H+ (R04566, EC 1.1.1.100). Catalysed by 3-oxoacyl-[acyl-carrier protein] reductase: BG023_111340, BG023_112117, BG023_112141, BG023_112155, BG023_112655, BG023_11864.
Step 23: (3R)-3-Hydroxytetradecanoyl-[acyl-carrier protein] <=> trans-Tetradec-2-enoyl-[acp]. (3R)-3-Hydroxytetradecanoyl-[acyl-carrier protein] <=> trans-Tetradec-2-enoyl-[acp] + H2O (R04568, EC 4.2.1.59). Catalysed by 3-hydroxyacyl-[acyl-carrier-protein] dehydratase: BG023_111592.
Step 24: trans-Tetradec-2-enoyl-[acp] <=> Tetradecanoyl-[acp]. Tetradecanoyl-[acp] + NAD+ <=> trans-Tetradec-2-enoyl-[acp] + NADH + H+ (R04966, EC 1.3.1.9). Catalysed by enoyl-[acyl-carrier protein] reductase I: BG023_11497; enoyl-[acyl-carrier protein] reductase II: BG023_1198. Alternatively: Tetradecanoyl-[acp] + NADP+ <=> trans-Tetradec-2-enoyl-[acp] + NADPH + H+ (R04967, EC 1.3.1.10). Catalysed by enoyl-[acyl-carrier protein] reductase I: BG023_11497.
Step 25: Tetradecanoyl-[acp] + Malonyl-[acyl-carrier protein] <=> 3-Oxohexadecanoyl-[acp]. Tetradecanoyl-[acp] + Malonyl-[acyl-carrier protein] <=> 3-Oxohexadecanoyl-[acp] + CO2 + Acyl-carrier protein (R04968, EC 2.3.1.179). Catalysed by 3-oxoacyl-[acyl-carrier-protein] synthase II: BG023_111624.
Step 26: 3-Oxohexadecanoyl-[acp] <=> (3R)-3-Hydroxypalmitoyl-[acyl-carrier protein]. (3R)-3-Hydroxypalmitoyl-[acyl-carrier protein] + NADP+ <=> 3-Oxohexadecanoyl-[acp] + NADPH + H+ (R04543, EC 1.1.1.100). Catalysed by 3-oxoacyl-[acyl-carrier protein] reductase: BG023_111340, BG023_112117, BG023_112141, BG023_112155, BG023_112655, BG023_11864.
Step 27: (3R)-3-Hydroxypalmitoyl-[acyl-carrier protein] <=> trans-Hexadec-2-enoyl-[acp]. (3R)-3-Hydroxypalmitoyl-[acyl-carrier protein] <=> trans-Hexadec-2-enoyl-[acp] + H2O (R04544, EC 4.2.1.59). Catalysed by 3-hydroxyacyl-[acyl-carrier-protein] dehydratase: BG023_111592.
Step 28: trans-Hexadec-2-enoyl-[acp] <=> Hexadecanoyl-[acp]. Hexadecanoyl-[acp] + NAD+ <=> trans-Hexadec-2-enoyl-[acp] + NADH + H+ (R04969, EC 1.3.1.9). Catalysed by enoyl-[acyl-carrier protein] reductase I: BG023_11497; enoyl-[acyl-carrier protein] reductase II: BG023_1198. Alternatively: Hexadecanoyl-[acp] + NADP+ <=> trans-Hexadec-2-enoyl-[acp] + NADPH + H+ (R04970, EC 1.3.1.10). Catalysed by enoyl-[acyl-carrier protein] reductase I: BG023_11497.

De novo purine biosynthesis, PRPP + glutamine => IMP (module M00048, complete in this genome):
Step 1: 5-Phospho-alpha-D-ribose 1-diphosphate + L-Glutamine <=> 5-Phosphoribosylamine. 5-Phosphoribosylamine + Diphosphate + L-Glutamate <=> L-Glutamine + 5-Phospho-alpha-D-ribose 1-diphosphate + H2O (R01072, EC 2.4.2.14). Catalysed by amidophosphoribosyltransferase: BG023_112091.
Step 2: 5-Phosphoribosylamine <=> 5'-Phosphoribosylglycinamide. ATP + 5-Phosphoribosylamine + Glycine <=> ADP + Orthophosphate + 5'-Phosphoribosylglycinamide (R04144, EC 6.3.4.13). Catalysed by phosphoribosylamine---glycine ligase: BG023_11324.
Step 3: 5'-Phosphoribosylglycinamide <=> 5'-Phosphoribosyl-N-formylglycinamide. 10-Formyltetrahydrofolate + 5'-Phosphoribosylglycinamide <=> Tetrahydrofolate + 5'-Phosphoribosyl-N-formylglycinamide (R04325, EC 2.1.2.2). Catalysed by phosphoribosylglycinamide formyltransferase 1: BG023_112431. Alternatively: Formate + ATP + 5'-Phosphoribosylglycinamide <=> ADP + Orthophosphate + 5'-Phosphoribosyl-N-formylglycinamide (R06974, EC 6.3.1.21). Catalysed by phosphoribosylglycinamide formyltransferase 2: BG023_1197.
Step 4: 5'-Phosphoribosyl-N-formylglycinamide <=> 2-(Formamido)-N1-(5'-phosphoribosyl)acetamidine. ATP + 5'-Phosphoribosyl-N-formylglycinamide + L-Glutamine + H2O <=> ADP + Orthophosphate + 2-(Formamido)-N1-(5'-phosphoribosyl)acetamidine + L-Glutamate (R04463, EC 6.3.5.3). Catalysed by phosphoribosylformylglycinamidine synthase subunit PurS: BG023_111402; phosphoribosylformylglycinamidine synthase subunit PurQ / glutaminase: BG023_111401; phosphoribosylformylglycinamidine synthase subunit PurL: BG023_111831.
Step 5: 2-(Formamido)-N1-(5'-phosphoribosyl)acetamidine <=> Aminoimidazole ribotide. ATP + 2-(Formamido)-N1-(5'-phosphoribosyl)acetamidine <=> ADP + Orthophosphate + Aminoimidazole ribotide (R04208, EC 6.3.3.1). Catalysed by phosphoribosylformylglycinamidine cyclo-ligase: BG023_112430.
Step 6: Aminoimidazole ribotide <=> 5-Carboxyamino-1-(5-phospho-D-ribosyl)imidazole. ATP + Aminoimidazole ribotide + HCO3- <=> ADP + Orthophosphate + 5-Carboxyamino-1-(5-phospho-D-ribosyl)imidazole (R07404, EC 6.3.4.18). Catalysed by 5-(carboxyamino)imidazole ribonucleotide synthase: BG023_11525.
Step 7: 5-Carboxyamino-1-(5-phospho-D-ribosyl)imidazole <=> 1-(5-Phospho-D-ribosyl)-5-amino-4-imidazolecarboxylate (R07405, EC 5.4.99.18). Catalysed by 5-(carboxyamino)imidazole ribonucleotide mutase: BG023_11526.
Step 8: 1-(5-Phospho-D-ribosyl)-5-amino-4-imidazolecarboxylate <=> 1-(5'-Phosphoribosyl)-5-amino-4-(N-succinocarboxamide)-imidazole. ATP + 1-(5-Phospho-D-ribosyl)-5-amino-4-imidazolecarboxylate + L-Aspartate <=> ADP + Orthophosphate + 1-(5'-Phosphoribosyl)-5-amino-4-(N-succinocarboxamide)-imidazole (R04591, EC 6.3.2.6). Catalysed by phosphoribosylaminoimidazole-succinocarboxamide synthase: BG023_111404.
Step 9: 1-(5'-Phosphoribosyl)-5-amino-4-(N-succinocarboxamide)-imidazole <=> 1-(5'-Phosphoribosyl)-5-amino-4-imidazolecarboxamide. 1-(5'-Phosphoribosyl)-5-amino-4-(N-succinocarboxamide)-imidazole <=> Fumarate + 1-(5'-Phosphoribosyl)-5-amino-4-imidazolecarboxamide (R04559, EC 4.3.2.2). Catalysed by adenylosuccinate lyase: BG023_112197.
Step 10: 1-(5'-Phosphoribosyl)-5-amino-4-imidazolecarboxamide <=> 1-(5'-Phosphoribosyl)-5-formamido-4-imidazolecarboxamide. 10-Formyltetrahydrofolate + 1-(5'-Phosphoribosyl)-5-amino-4-imidazolecarboxamide <=> Tetrahydrofolate + 1-(5'-Phosphoribosyl)-5-formamido-4-imidazolecarboxamide (R04560, EC 2.1.2.3). Catalysed by phosphoribosylaminoimidazolecarboxamide formyltransferase / IMP cyclohydrolase: BG023_11350.
Step 11: 1-(5'-Phosphoribosyl)-5-formamido-4-imidazolecarboxamide <=> IMP. IMP + H2O <=> 1-(5'-Phosphoribosyl)-5-formamido-4-imidazolecarboxamide (R01127, EC 3.5.4.10). Catalysed by phosphoribosylaminoimidazolecarboxamide formyltransferase / IMP cyclohydrolase: BG023_11350.

Citrate cycle (TCA cycle, Krebs cycle) (module M00009, complete in this genome):
Step 1: Acetyl-CoA + Oxaloacetate <=> Citrate. Citrate + CoA <=> Acetyl-CoA + H2O + Oxaloacetate (R00351, EC 2.3.3.1). Catalysed by citrate synthase: BG023_111154, BG023_112006.
Step 2: Citrate <=> Isocitrate. Citrate <=> cis-Aconitate + H2O (R01325, EC 4.2.1.3). Catalysed by aconitate hydratase A / 2-methylisocitrate dehydratase: BG023_11796. Then: Isocitrate <=> cis-Aconitate + H2O (R01900, EC 4.2.1.3). Catalysed by aconitate hydratase A / 2-methylisocitrate dehydratase: BG023_11796. Alternatively: Citrate <=> Isocitrate (R01324, EC 4.2.1.3). Catalysed by aconitate hydratase A / 2-methylisocitrate dehydratase: BG023_11796.
Step 3: Isocitrate <=> 2-Oxoglutarate. Isocitrate + NADP+ <=> Oxalosuccinate + NADPH + H+ (R01899, EC 1.1.1.42). Catalysed by isocitrate dehydrogenase: BG023_112221. Then: Oxalosuccinate <=> 2-Oxoglutarate + CO2 (R00268, EC 1.1.1.42). Catalysed by isocitrate dehydrogenase: BG023_112221. Alternatively: Isocitrate + NADP+ <=> 2-Oxoglutarate + CO2 + NADPH + H+ (R00267, EC 1.1.1.42). Catalysed by isocitrate dehydrogenase: BG023_112221.
Step 4: 2-Oxoglutarate + Enzyme N6-(lipoyl)lysine => [Dihydrolipoyllysine-residue succinyltransferase] S-succinyldihydrolipoyllysine. 2-Oxoglutarate + Thiamin diphosphate <=> 3-Carboxy-1-hydroxypropyl-ThPP + CO2 (R00621, EC 1.2.4.2). Catalysed by 2-oxoglutarate dehydrogenase E1 component: BG023_112267. Then: 3-Carboxy-1-hydroxypropyl-ThPP + Enzyme N6-(lipoyl)lysine <=> [Dihydrolipoyllysine-residue succinyltransferase] S-succinyldihydrolipoyllysine + Thiamin diphosphate (R03316, EC 1.2.4.2). Catalysed by 2-oxoglutarate dehydrogenase E1 component: BG023_112267. Alternatively: 2-Oxoglutarate + Enzyme N6-(lipoyl)lysine <=> [Dihydrolipoyllysine-residue succinyltransferase] S-succinyldihydrolipoyllysine + CO2 (R01700, EC 1.2.4.2). Catalysed by 2-oxoglutarate dehydrogenase E1 component: BG023_112267.
Step 5: [Dihydrolipoyllysine-residue succinyltransferase] S-succinyldihydrolipoyllysine => Succinyl-CoA + Enzyme N6-(dihydrolipoyl)lysine. Succinyl-CoA + Enzyme N6-(dihydrolipoyl)lysine <=> CoA + [Dihydrolipoyllysine-residue succinyltransferase] S-succinyldihydrolipoyllysine (R02570, EC 2.3.1.61). Catalysed by 2-oxoglutarate dehydrogenase E2 component (dihydrolipoamide succinyltransferase): BG023_112268.
Step 6: Enzyme N6-(dihydrolipoyl)lysine <=> Enzyme N6-(lipoyl)lysine. Enzyme N6-(dihydrolipoyl)lysine + NAD+ <=> Enzyme N6-(lipoyl)lysine + NADH + H+ (R07618, EC 1.8.1.4). Catalysed by dihydrolipoyl dehydrogenase: BG023_111947, BG023_112270.
Step 7: Succinyl-CoA <=> Succinate. ATP + Succinate + CoA <=> ADP + Orthophosphate + Succinyl-CoA (R00405, EC 6.2.1.5). Catalysed by succinyl-CoA synthetase alpha subunit: BG023_112266; succinyl-CoA synthetase beta subunit: BG023_11516.
Step 8: Succinate <=> Fumarate. Quinone + Succinate <=> Hydroquinone + Fumarate (R02164, EC 1.3.5.1). Catalysed by succinate dehydrogenase flavoprotein subunit: BG023_112114; succinate dehydrogenase iron-sulfur subunit: BG023_112051; succinate dehydrogenase cytochrome b subunit: BG023_112116; succinate dehydrogenase membrane anchor subunit: BG023_112115.
Step 9: Fumarate <=> (S)-Malate. (S)-Malate <=> Fumarate + H2O (R01082, EC 4.2.1.2). Catalysed by fumarate hydratase, class II: BG023_11408.
Step 10: (S)-Malate <=> Oxaloacetate. (S)-Malate + NAD+ <=> Oxaloacetate + NADH + H+ (R00342, EC 1.1.1.37). Catalysed by malate dehydrogenase: BG023_112265.

Valine/isoleucine biosynthesis, pyruvate => valine / 2-oxobutanoate => isoleucine (module M00019, complete in this genome):
Step 1: Pyruvate <=> (S)-2-Acetolactate. (S)-2-Acetolactate + CO2 <=> 2 Pyruvate (R00226, EC 2.2.1.6). Catalysed by acetolactate synthase I/II/III large subunit: BG023_111613, BG023_111825; acetolactate synthase I/III small subunit: BG023_111824.
Step 2: (S)-2-Acetolactate <=> 3-Hydroxy-3-methyl-2-oxobutanoic acid (R05071, EC 1.1.1.86). Catalysed by ketol-acid reductoisomerase: BG023_111823.
Step 3: 3-Hydroxy-3-methyl-2-oxobutanoic acid => (R)-2,3-Dihydroxy-3-methylbutanoate. (R)-2,3-Dihydroxy-3-methylbutanoate + NADP+ <=> 3-Hydroxy-3-methyl-2-oxobutanoic acid + NADPH + H+ (R04440, EC 1.1.1.86). Catalysed by ketol-acid reductoisomerase: BG023_111823.
- Alternative to steps 2-3: (S)-2-Acetolactate => (R)-2,3-Dihydroxy-3-methylbutanoate. (R)-2,3-Dihydroxy-3-methylbutanoate + NADP+ <=> (S)-2-Acetolactate + NADPH + H+ (R04439, EC 1.1.1.86). Catalysed by ketol-acid reductoisomerase: BG023_111823.
Step 4: (R)-2,3-Dihydroxy-3-methylbutanoate <=> 3-Methyl-2-oxobutanoic acid. (R)-2,3-Dihydroxy-3-methylbutanoate <=> 3-Methyl-2-oxobutanoic acid + H2O (R04441, EC 4.2.1.9). Catalysed by dihydroxy-acid dehydratase: BG023_112073.
Step 5: 3-Methyl-2-oxobutanoic acid <=> L-Valine. L-Valine + 2-Oxoglutarate <=> 3-Methyl-2-oxobutanoic acid + L-Glutamate (R01214, EC 2.6.1.42). Catalysed by branched-chain amino acid aminotransferase: BG023_112330.
Step 6: New starting compound: 2-Oxobutanoate <=> (S)-2-Aceto-2-hydroxybutanoate. Pyruvate + 2-Oxobutanoate <=> (S)-2-Aceto-2-hydroxybutanoate + CO2 (R08648, EC 2.2.1.6). Catalysed by acetolactate synthase I/II/III large subunit: BG023_111613, BG023_111825; acetolactate synthase I/III small subunit: BG023_111824.
Step 7: (S)-2-Aceto-2-hydroxybutanoate <=> (R)-3-Hydroxy-3-methyl-2-oxopentanoate (R05069, EC 1.1.1.86). Catalysed by ketol-acid reductoisomerase: BG023_111823.
Step 8: (R)-3-Hydroxy-3-methyl-2-oxopentanoate => (R)-2,3-Dihydroxy-3-methylpentanoate. (R)-2,3-Dihydroxy-3-methylpentanoate + NADP+ <=> (R)-3-Hydroxy-3-methyl-2-oxopentanoate + NADPH + H+ (R05068, EC 1.1.1.86). Catalysed by ketol-acid reductoisomerase: BG023_111823.
Step 9: (R)-2,3-Dihydroxy-3-methylpentanoate <=> (S)-3-Methyl-2-oxopentanoic acid. (R)-2,3-Dihydroxy-3-methylpentanoate <=> (S)-3-Methyl-2-oxopentanoic acid + H2O (R05070, EC 4.2.1.9). Catalysed by dihydroxy-acid dehydratase: BG023_112073.
Step 10: (S)-3-Methyl-2-oxopentanoic acid <=> L-Isoleucine. L-Isoleucine + 2-Oxoglutarate <=> (S)-3-Methyl-2-oxopentanoic acid + L-Glutamate (R02199, EC 2.6.1.42). Catalysed by branched-chain amino acid aminotransferase: BG023_112330.

Histidine biosynthesis, PRPP => histidine (module M00026, complete in this genome):
Step 1: 5-Phospho-alpha-D-ribose 1-diphosphate <=> 1-(5-Phospho-D-ribosyl)-ATP. 1-(5-Phospho-D-ribosyl)-ATP + Diphosphate <=> ATP + 5-Phospho-alpha-D-ribose 1-diphosphate (R01071, EC 2.4.2.17). Catalysed by ATP phosphoribosyltransferase: BG023_111427; ATP phosphoribosyltransferase regulatory subunit: BG023_111329.
Step 2: 1-(5-Phospho-D-ribosyl)-ATP <=> Phosphoribosyl-AMP. 1-(5-Phospho-D-ribosyl)-ATP + H2O <=> Phosphoribosyl-AMP + Diphosphate (R04035, EC 3.6.1.31). Catalysed by phosphoribosyl-ATP pyrophosphohydrolase: BG023_11970.
Step 3: Phosphoribosyl-AMP <=> 5-(5-Phospho-D-ribosylaminoformimino)-1-(5-phosphoribosyl)-imidazole-4-carboxamide. Phosphoribosyl-AMP + H2O <=> 5-(5-Phospho-D-ribosylaminoformimino)-1-(5-phosphoribosyl)-imidazole-4-carboxamide (R04037, EC 3.5.4.19). Catalysed by phosphoribosyl-AMP cyclohydrolase: BG023_111898.
Step 4: 5-(5-Phospho-D-ribosylaminoformimino)-1-(5-phosphoribosyl)-imidazole-4-carboxamide <=> N-(5'-Phospho-D-1'-ribulosylformimino)-5-amino-1-(5''-phospho-D-ribosyl)-4-imidazolecarboxamide (R04640, EC 5.3.1.16). Catalysed by phosphoribosylformimino-5-aminoimidazole carboxamide ribotide isomerase: BG023_11968.
Step 5: N-(5'-Phospho-D-1'-ribulosylformimino)-5-amino-1-(5''-phospho-D-ribosyl)-4-imidazolecarboxamide <=> D-erythro-1-(Imidazol-4-yl)glycerol 3-phosphate. N-(5'-Phospho-D-1'-ribulosylformimino)-5-amino-1-(5''-phospho-D-ribosyl)-4-imidazolecarboxamide + L-Glutamine <=> D-erythro-1-(Imidazol-4-yl)glycerol 3-phosphate + 1-(5'-Phosphoribosyl)-5-amino-4-imidazolecarboxamide + L-Glutamate (R04558, EC 4.3.2.10). Catalysed by imidazole glycerol-phosphate synthase subunit HisF: BG023_11969; imidazole glycerol-phosphate synthase subunit HisH: BG023_11967.
Step 6: D-erythro-1-(Imidazol-4-yl)glycerol 3-phosphate <=> 3-(Imidazol-4-yl)-2-oxopropyl phosphate. D-erythro-1-(Imidazol-4-yl)glycerol 3-phosphate <=> 3-(Imidazol-4-yl)-2-oxopropyl phosphate + H2O (R03457, EC 4.2.1.19). Catalysed by imidazoleglycerol-phosphate dehydratase: BG023_11965.
Step 7: 3-(Imidazol-4-yl)-2-oxopropyl phosphate <=> L-Histidinol phosphate. L-Histidinol phosphate + 2-Oxoglutarate <=> 3-(Imidazol-4-yl)-2-oxopropyl phosphate + L-Glutamate (R03243, EC 2.6.1.9). Catalysed by histidinol-phosphate aminotransferase: BG023_11711.
Step 8: L-Histidinol phosphate <=> L-Histidinol. L-Histidinol phosphate + H2O <=> L-Histidinol + Orthophosphate (R03013, EC 3.1.3.15). Catalysed by histidinol-phosphatase: BG023_11202.
Step 9: L-Histidinol <=> L-Histidinal. L-Histidinol + NAD+ <=> L-Histidinal + NADH + H+ (R03012, EC 1.1.1.23). Catalysed by histidinol dehydrogenase: BG023_111426.
Step 10: L-Histidinal <=> L-Histidine. L-Histidinal + H2O + NAD+ <=> L-Histidine + NADH + H+ (R01163, EC 1.1.1.23). Catalysed by histidinol dehydrogenase: BG023_111426.

Lysine biosynthesis, succinyl-DAP pathway, aspartate => lysine (module M00016, complete in this genome):
Step 1: L-Aspartate <=> 4-Phospho-L-aspartate. ATP + L-Aspartate <=> ADP + 4-Phospho-L-aspartate (R00480, EC 2.7.2.4). Catalysed by aspartate kinase: BG023_1194.
Step 2: 4-Phospho-L-aspartate <=> L-Aspartate 4-semialdehyde. L-Aspartate 4-semialdehyde + Orthophosphate + NADP+ <=> 4-Phospho-L-aspartate + NADPH + H+ (R02291, EC 1.2.1.11). Catalysed by aspartate-semialdehyde dehydrogenase: BG023_112167.
Step 3: L-Aspartate 4-semialdehyde <=> (2S,4S)-4-Hydroxy-2,3,4,5-tetrahydrodipicolinate. L-Aspartate 4-semialdehyde + Pyruvate <=> (2S,4S)-4-Hydroxy-2,3,4,5-tetrahydrodipicolinate + H2O (R10147, EC 4.3.3.7). Catalysed by 4-hydroxy-tetrahydrodipicolinate synthase: BG023_112232.
Step 4: (2S,4S)-4-Hydroxy-2,3,4,5-tetrahydrodipicolinate <=> 2,3,4,5-Tetrahydrodipicolinate. 2,3,4,5-Tetrahydrodipicolinate + NAD+ + H2O <=> (2S,4S)-4-Hydroxy-2,3,4,5-tetrahydrodipicolinate + NADH + H+ (R04198, EC 1.17.1.8). Catalysed by 4-hydroxy-tetrahydrodipicolinate reductase: BG023_115. Alternatively: 2,3,4,5-Tetrahydrodipicolinate + NADP+ + H2O <=> (2S,4S)-4-Hydroxy-2,3,4,5-tetrahydrodipicolinate + NADPH + H+ (R04199, EC 1.17.1.8). Catalysed by 4-hydroxy-tetrahydrodipicolinate reductase: BG023_115.
Step 5: 2,3,4,5-Tetrahydrodipicolinate <=> N-Succinyl-2-L-amino-6-oxoheptanedioate. Succinyl-CoA + 2,3,4,5-Tetrahydrodipicolinate + H2O <=> CoA + N-Succinyl-2-L-amino-6-oxoheptanedioate (R04365, EC 2.3.1.117). Catalysed by 2,3,4,5-tetrahydropyridine-2,6-dicarboxylate N-succinyltransferase: BG023_11954.
Step 6: N-Succinyl-2-L-amino-6-oxoheptanedioate <=> N-Succinyl-LL-2,6-diaminoheptanedioate. N-Succinyl-LL-2,6-diaminoheptanedioate + 2-Oxoglutarate <=> N-Succinyl-2-L-amino-6-oxoheptanedioate + L-Glutamate (R04475, EC 2.6.1.17). Catalysed by acetylornithine/N-succinyldiaminopimelate aminotransferase: BG023_11180.
Step 7: N-Succinyl-LL-2,6-diaminoheptanedioate <=> LL-2,6-Diaminoheptanedioate. N-Succinyl-LL-2,6-diaminoheptanedioate + H2O <=> Succinate + LL-2,6-Diaminoheptanedioate (R02734, EC 3.5.1.18). Catalysed by succinyl-diaminopimelate desuccinylase: BG023_1111.
Step 8: LL-2,6-Diaminoheptanedioate <=> meso-2,6-Diaminoheptanedioate (R02735, EC 5.1.1.7). Catalysed by diaminopimelate epimerase: BG023_111610.
Step 9: meso-2,6-Diaminoheptanedioate <=> L-Lysine. meso-2,6-Diaminoheptanedioate <=> L-Lysine + CO2 (R00451, EC 4.1.1.20). Catalysed by diaminopimelate decarboxylase: BG023_111336, BG023_112064.

Deoxyribonucleotide biosynthesis, ADP/GDP/CDP/UDP => dATP/dGTP/dCTP/dUTP (module M00053, complete in this genome):
Step 1: ADP <=> dADP. dADP + Thioredoxin disulfide + H2O <=> Thioredoxin + ADP (R02017, EC 1.17.4.1). Catalysed by ribonucleoside-diphosphate reductase alpha chain: BG023_11654; ribonucleoside-diphosphate reductase beta chain: BG023_11657.
Step 2: dADP <=> dATP. ATP + dADP <=> ADP + dATP (R01137, EC 2.7.4.6). Catalysed by nucleoside-diphosphate kinase: BG023_112435.
Step 3: New starting compound: GDP <=> dGDP. dGDP + Thioredoxin disulfide + H2O <=> GDP + Thioredoxin (R02019, EC 1.17.4.1). Catalysed by ribonucleoside-diphosphate reductase alpha chain: BG023_11654; ribonucleoside-diphosphate reductase beta chain: BG023_11657.
Step 4: dGDP <=> dGTP. ATP + dGDP <=> ADP + dGTP (R01857, EC 2.7.4.6). Catalysed by nucleoside-diphosphate kinase: BG023_112435.
Step 5: New starting compound: CDP <=> dCDP. dCDP + Thioredoxin disulfide + H2O <=> Thioredoxin + CDP (R02024, EC 1.17.4.1). Catalysed by ribonucleoside-diphosphate reductase alpha chain: BG023_11654; ribonucleoside-diphosphate reductase beta chain: BG023_11657.
Step 6: dCDP <=> dCTP. ATP + dCDP <=> ADP + dCTP (R02326, EC 2.7.4.6). Catalysed by nucleoside-diphosphate kinase: BG023_112435.
Step 7: New starting compound: UDP <=> dUDP. dUDP + Thioredoxin disulfide + H2O <=> Thioredoxin + UDP (R02018, EC 1.17.4.1). Catalysed by ribonucleoside-diphosphate reductase alpha chain: BG023_11654; ribonucleoside-diphosphate reductase beta chain: BG023_11657.
Step 8: dUDP <=> dUTP. ATP + dUDP <=> ADP + dUTP (R02331, EC 2.7.4.6). Catalysed by nucleoside-diphosphate kinase: BG023_112435.

Gluconeogenesis, oxaloacetate => fructose-6P (module M00003, complete in this genome):
Step 1: Oxaloacetate <=> Phosphoenolpyruvate. ATP + Oxaloacetate <=> ADP + Phosphoenolpyruvate + CO2 (R00341, EC 4.1.1.49). Catalysed by phosphoenolpyruvate carboxykinase (ATP): BG023_111357.
Step 2: Phosphoenolpyruvate <=> 2-Phospho-D-glycerate. 2-Phospho-D-glycerate <=> Phosphoenolpyruvate + H2O (R00658, EC 4.2.1.11). Catalysed by enolase 1/2/3: BG023_111869.
Step 3: 2-Phospho-D-glycerate <=> 3-Phospho-D-glycerate (R01518, EC 5.4.2.11). Catalysed by 2,3-bisphosphoglycerate-dependent phosphoglycerate mutase: BG023_11527.
Step 4: 3-Phospho-D-glycerate <=> 3-Phospho-D-glyceroyl phosphate. ATP + 3-Phospho-D-glycerate <=> ADP + 3-Phospho-D-glyceroyl phosphate (R01512, EC 2.7.2.3). Catalysed by phosphoglycerate kinase: BG023_111778.
Step 5: 3-Phospho-D-glyceroyl phosphate <=> D-Glyceraldehyde 3-phosphate. D-Glyceraldehyde 3-phosphate + Orthophosphate + NAD+ <=> 3-Phospho-D-glyceroyl phosphate + NADH + H+ (R01061, EC 1.2.1.12). Catalysed by glyceraldehyde 3-phosphate dehydrogenase (phosphorylating): BG023_111777, BG023_112578.
Step 6: D-Glyceraldehyde 3-phosphate <=> Glycerone phosphate (R01015, EC 5.3.1.1). Catalysed by triosephosphate isomerase (TIM): BG023_111994.
Step 7: Glycerone phosphate + D-Glyceraldehyde 3-phosphate <=> D-Fructose 1,6-bisphosphate. D-Fructose 1,6-bisphosphate <=> Glycerone phosphate + D-Glyceraldehyde 3-phosphate (R01068, EC 4.1.2.13). Catalysed by fructose-bisphosphate aldolase, class I: BG023_111781.
Step 8: D-Fructose 1,6-bisphosphate <=> D-Fructose 6-phosphate. D-Fructose 1,6-bisphosphate + H2O <=> D-Fructose 6-phosphate + Orthophosphate (R00762, EC 3.1.3.11). Catalysed by fructose-1,6-bisphosphatase II / sedoheptulose-1,7-bisphosphatase: BG023_11209.

Shikimate pathway, phosphoenolpyruvate + erythrose-4P => chorismate (module M00022, complete in this genome):
Step 1: Phosphoenolpyruvate + D-Erythrose 4-phosphate <=> 2-Dehydro-3-deoxy-D-arabino-heptonate 7-phosphate. Phosphoenolpyruvate + D-Erythrose 4-phosphate + H2O <=> 2-Dehydro-3-deoxy-D-arabino-heptonate 7-phosphate + Orthophosphate (R01826, EC 2.5.1.54). Catalysed by 3-deoxy-7-phosphoheptulonate synthase: BG023_112358.
Step 2: 2-Dehydro-3-deoxy-D-arabino-heptonate 7-phosphate <=> 3-Dehydroquinate. 2-Dehydro-3-deoxy-D-arabino-heptonate 7-phosphate <=> 3-Dehydroquinate + Orthophosphate (R03083, EC 4.2.3.4). Catalysed by 3-dehydroquinate synthase: BG023_111708.
Step 3: 3-Dehydroquinate <=> 3-Dehydroshikimate. 3-Dehydroquinate <=> 3-Dehydroshikimate + H2O (R03084, EC 4.2.1.10). Catalysed by 3-dehydroquinate dehydratase II: BG023_111532.
Step 4: 3-Dehydroshikimate <=> Shikimate. Shikimate + NADP+ <=> 3-Dehydroshikimate + NADPH + H+ (R02413, EC 1.1.1.25). Catalysed by shikimate dehydrogenase: BG023_11425.
Step 5: Shikimate <=> Shikimate 3-phosphate. ATP + Shikimate <=> ADP + Shikimate 3-phosphate (R02412, EC 2.7.1.71). Catalysed by shikimate kinase: BG023_111709.
Step 6: Shikimate 3-phosphate <=> 5-O-(1-Carboxyvinyl)-3-phosphoshikimate. Phosphoenolpyruvate + Shikimate 3-phosphate <=> Orthophosphate + 5-O-(1-Carboxyvinyl)-3-phosphoshikimate (R03460, EC 2.5.1.19). Catalysed by 3-phosphoshikimate 1-carboxyvinyltransferase: BG023_112179.
Step 7: 5-O-(1-Carboxyvinyl)-3-phosphoshikimate <=> Chorismate. 5-O-(1-Carboxyvinyl)-3-phosphoshikimate <=> Chorismate + Orthophosphate (R01714, EC 4.2.3.5). Catalysed by chorismate synthase: BG023_11788.

UDP-MurNAc biosynthesis, Fru-6P => UDP-MurNAc (module M00995, complete in this genome):
Step 1: D-Fructose 6-phosphate <=> D-Glucosamine 6-phosphate. L-Glutamine + D-Fructose 6-phosphate <=> L-Glutamate + D-Glucosamine 6-phosphate (R00768, EC 2.6.1.16). Catalysed by glutamine---fructose-6-phosphate transaminase (isomerizing): BG023_111399.
Step 2: D-Glucosamine 6-phosphate <=> alpha-D-Glucosamine 1-phosphate. alpha-D-Glucosamine 1-phosphate <=> D-Glucosamine 6-phosphate (R02060, EC 5.4.2.10). Catalysed by phosphoglucosamine mutase: BG023_11827.
